Fatty acid biosynthesis in an organism or community that the file does not name
Subsystem of BmicrotiRI (maureencarey/paradigm), a genome-scale metabolic model of an organism or community that the file does not name. It holds 8 reactions and 3 genes.
The model file names no subsystems; reactions are grouped by the subsystem or pathway that their identifiers have in BiGG, VMH, KEGG or MetaCyc, so a group may be only a fragment of its pathway.

- CTP + H+ + 1,2-dioctadec-9-enoyl-sn-glycerol 3-phosphate -> CDP-1,2-dioctadec-9-enoylglycerol + Diphosphate in the cytoplasm. CDP-diacylglycerol synthetase (n-C18 1), encoded by BMR1_01G03300-t32_1-p1.
- CTP + H+ + 1,2-dioctadec-9-12-dienoyl-sn-glycerol 3-phosphate -> CDP-1,2-dioctadec-9-12-dienoylglycerol + Diphosphate in the cytoplasm. CDP-diacylglycerol synthetase (n-C18 2), encoded by BMR1_01G03300-t32_1-p1.
- CTP + H+ + 1,2-dioctadec-6-9-12-15-tetraenoyl-sn-glycerol 3-phosphate -> CDP-1,2-dioctadec-6-9-12-15-tetraenoylglycerol + Diphosphate in the cytoplasm. CDP-diacylglycerol synthetase (n-C18 4), encoded by BMR1_01G03300-t32_1-p1.
- ATP + CoA + Octadecadienoate n C182 -> AMP + Octadecynoyl CoA n C182CoA + Diphosphate in the cytoplasm. Fatty acid  CoA ligase  octadecynoate, encoded by BMR1_01G02785-t32_1-p1.
- CTP + H+ + 1,2-dioctadec-6-9-12-trienoyl-sn-glycerol 3-phosphate -> CDP-1,2-dioctadec-6-9-12-trienoylglycerol + Diphosphate in the cytoplasm. CDP-diacylglycerol synthetase (n-C18 3), encoded by BMR1_01G03300-t32_1-p1.
- CTP + H+ + 1,2-dioctadec-9-12-15-trienoyl-sn-glycerol 3-phosphate -> CDP-1,2-dioctadec-9-12-15-trienoylglycerol + Diphosphate in the cytoplasm. CDP-diacylglycerol synthetase (n-C18 3), encoded by BMR1_01G03300-t32_1-p1.
- Oxidized ferredoxin + 4 NADPH + O2 + Octadecanoyl-ACP (n-C18:0ACP) -> Reduced ferredoxin + 2 H2O + 4 NADP+ + Cis-octadec-9-enoyl-[acyl-carrier protein] ((9Z)-n-C18:1) in the cytoplasm. Stearoyl-[acyl-carrier-protein] delta9-desaturase ((9Z)-n-C18:1), encoded by BMR1_01G03290-t32_1-p1.
- Oxidized ferredoxin + 4 NADPH + O2 + Palmitoyl-ACP (n-C16:0ACP) -> Reduced ferredoxin + 2 H2O + Cis-hexadec-9-enoyl-[acyl-carrier protein] (n-C16:1) + 4 NADP+ in the cytoplasm. Acyl-[acyl-carrier-protein] delta9-desaturase ((9Z)-n-C16:1), encoded by BMR1_01G03290-t32_1-p1.